Rhodobacter_fbamdl_KBase_model (kbaseapps/FBAFileUtil): Pantothenate and CoA biosynthesis
Organism: an organism or community that the file does not name
11 reactions and 9 genes.
The model file names no subsystems; reactions are grouped by the subsystem or pathway that their identifiers have in BiGG, VMH, KEGG or MetaCyc, so a group may be only a fragment of its pathway.

1. ATP:pantothenate 4'-phosphotransferase (rxn12510_c0), EC 2.7.1.33
   ATP + PAN <=> 4-phosphopantothenate + ADP  (cytosol_0)
   Genes: RSP_2533

2. phosphopantothenate-cysteine ligase (rxn09177_c0), EC 6.3.2.5
   L-Cysteine + 4-phosphopantothenate + CTP => PPi + (R)-4'-Phosphopantothenoyl-L-cysteine + CMP  (cytosol_0)
   Genes: RSP_0599

3. N-[(R)-4'-Phosphopantothenoyl]-L-cysteine carboxy-lyase (rxn02341_c0), EC 4.1.1.36
   H+ + (R)-4'-Phosphopantothenoyl-L-cysteine => CO2 + Phosphopantetheine  (cytosol_0)
   Genes: (RSP_0599) and (RSP_0599)

4. ATP:pantetheine-4'-phosphate adenylyltransferase (rxn02175_c0), EC 2.7.7.3
   ATP + Phosphopantetheine <=> Dephospho-CoA + PPi  (cytosol_0)
   Genes: RSP_2960

5. ATP:dephospho-CoA 3'-phosphotransferase (rxn00100_c0), EC 2.7.1.24
   Dephospho-CoA + ATP => CoA + ADP  (cytosol_0)
   Genes: RSP_1235

6. 4 Phosphopantothenate L cysteine ligase (rxn12512_c0), EC 6.3.2.5, 6.3.2.51
   ATP + L-Cysteine + 4-phosphopantothenate => AMP + PPi + (R)-4'-Phosphopantothenoyl-L-cysteine  (cytosol_0)
   Genes: RSP_0599

7. CoA:apo-[acyl-carrier-protein] pantetheinephosphotransferase (rxn06023_c0), EC 2.7.8.-, 2.7.8.7
   apo-ACP + CoA <=> ACP + Adenosine 3-5-bisphosphate  (cytosol_0)
   Genes: RSP_1673

8. 2,3-Dihydroxy-3-methylbutanoate:NADP+ oxidoreductase (isomerizing) (rxn02186_c0), EC 1.1.1.86
   H+ + ALCTT + NADPH <=> NADP + 2,3-Dihydroxy-isovalerate  (cytosol_0)
   Genes: RSP_1865

9. 2,3-Dihydroxy-3-methylbutanoate hydro-lyase (rxn00898_c0), EC 4.2.1.9
   2,3-Dihydroxy-isovalerate => 3-Methyl-2-oxobutanoate + H2O  (cytosol_0)
   Genes: RSP_3074

10. 5,10-Methylenetetrahydrofolate:3-methyl-2-oxobutanoate (rxn00912_c0), EC 2.1.2.11
   3-Methyl-2-oxobutanoate + H2O + 5-10-Methylenetetrahydrofolate <=> 2-Dehydropantoate + Tetrahydrofolate  (cytosol_0)
   Genes: RSP_1756

11. Pantoate NADP 2 oxidoreductase (rxn01790_c0), EC 1.1.1.169
   NADP + Pantoate <=> H+ + 2-Dehydropantoate + NADPH  (cytosol_0)
   Genes: ((RSP_1558)) or ((RSP_1865))

Genes: RSP_1235, RSP_0599, RSP_3074, RSP_2533, RSP_1673, RSP_1865, RSP_1756, RSP_2960, RSP_1558